Fatty acid synthesis in Salmonella enterica subsp enterica serovar Agona str 28 O 08
Subsystem of AGORA2 Salmonella enterica subsp enterica serovar Agona str 28 O 08, a genome-scale metabolic model of Salmonella enterica subsp enterica serovar Agona str 28 O 08, version 2.01. It holds 131 reactions and 11 genes.

reaction | equation | compartment | EC | gene rule | PMID
3OAS2M3: 2-methylpropionyl-ACPmalonyl-[acyl-carrier-protein] C-acyltransferase (decarboxylating) | 2-methylpropionyl-ACP,isobutyryl-ACP + H+ + Malonyl-[acyl-carrier protein] -> 4-methyl-3-oxo-pentanoyl-ACP + acyl carrier protein + CO2 | cytosol | 2.3.1.41 | SA28_RS16430 and SA28_RS16410 | -
3OAR4M5: 4-methyl-3-oxo-pentanoyl-ACPNADP+ oxidoreductase | 4-methyl-3-oxo-pentanoyl-ACP + H+ + NADPH <-> 4-methyl-3-hydroxy-pentanoyl-ACP + NADP+ | cytosol | 1.1.1.100 | SA28_RS16420 | -
3OAS3M4: 3-methylbutanoyl-ACPmalonyl-[acyl-carrier-protein] C-acyltransferase (decarboxylating) | 3-methylbutanoyl-ACP,isovaleryl-ACP + H+ + Malonyl-[acyl-carrier protein] -> 5-methyl-3-oxo-hexanoyl-ACP + acyl carrier protein + CO2 | cytosol | 2.3.1.41 | SA28_RS16410 and SA28_RS16430 | -
3OAR5M6: 5-methyl-3-oxo-hexanoyl-ACPNADP+ oxidoreductase | 5-methyl-3-oxo-hexanoyl-ACP + H+ + NADPH <-> 5-methyl-3-hydroxy-hexanoyl-ACP + NADP+ | cytosol | 1.1.1.100 | SA28_RS16420 | -
3HAD5M6: 5-methyl-3-hydroxy-hexanoyl-ACP hydro-lyase | 5-methyl-3-hydroxy-hexanoyl-ACP -> 5-methyl-trans-hex-2-enoyl-ACP + H2O | cytosol | 4.2.1.59 | - | -
EAR5M6x: 5-methyl-trans-hex-2-enoyl-ACPNAD+ oxidoreductase (A-specific) | 5-methyl-trans-hex-2-enoyl-ACP + H+ + NADH -> 5-methyl-hexanoyl-ACP + NAD+ | cytosol | 1.3.1.9 | SA28_RS14770 | -
3OAS5M6: 5-methyl-hexanoyl-ACPmalonyl-[acyl-carrier-protein] C-acyltransferase (decarboxylating) | 5-methyl-hexanoyl-ACP + H+ + Malonyl-[acyl-carrier protein] -> 7-methyl-3-oxo-octanoyl-ACP + acyl carrier protein + CO2 | cytosol | 2.3.1.41 | SA28_RS16410 and SA28_RS16430 | -
3OAR7M8: 7-methyl-3-oxo-octanoyl-ACPNADP+ oxidoreductase | 7-methyl-3-oxo-octanoyl-ACP + H+ + NADPH <-> 7-methyl-3-hydroxy-octanoyl-ACP + NADP+ | cytosol | 1.1.1.100 | SA28_RS16420 | -
3HAD7M8: 7-methyl-3-hydroxy-octanoyl-ACP hydro-lyase | 7-methyl-3-hydroxy-octanoyl-ACP -> 7-methyl-trans-oct-2-enoyl-ACP + H2O | cytosol | 4.2.1.59 | - | -
EAR7M8x: 7-methyl-trans-oct-2-enoyl-ACPNAD+ oxidoreductase (A-specific) | 7-methyl-trans-oct-2-enoyl-ACP + H+ + NADH -> 7-methyl-octanoyl-ACP + NAD+ | cytosol | 1.3.1.9 | SA28_RS14770 | -
3OAS7M8: 7-methyl-octanoyl-ACPmalonyl-[acyl-carrier-protein] C-acyltransferase (decarboxylating) | 7-methyl-octanoyl-ACP + H+ + Malonyl-[acyl-carrier protein] -> 9-methyl-3-oxo-decanoyl-ACP + acyl carrier protein + CO2 | cytosol | 2.3.1.41 | SA28_RS16430 and SA28_RS16410 | -
3OAR9M10: 9-methyl-3-oxo-decanoyl-ACPNADP+ oxidoreductase | 9-methyl-3-oxo-decanoyl-ACP + H+ + NADPH <-> 9-methyl-3-hydroxy-decanoyl-ACP + NADP+ | cytosol | 1.1.1.100 | SA28_RS16420 | -
3HAD9M10: 9-methyl-3-hydroxy-decanoyl-ACP hydro-lyase | 9-methyl-3-hydroxy-decanoyl-ACP -> 9-methyl-trans-dec-2-enoyl-ACP + H2O | cytosol | 4.2.1.59 | - | -
EAR9M10x: 9-methyl-trans-dec-2-enoyl-ACPNAD+ oxidoreductase (A-specific) | 9-methyl-trans-dec-2-enoyl-ACP + H+ + NADH -> 9-methyl-decanoyl-ACP + NAD+ | cytosol | 1.3.1.9 | SA28_RS14770 | -
3OAS9M10: 9-methyl-decanoyl-ACPmalonyl-[acyl-carrier-protein] C-acyltransferase (decarboxylating) | 9-methyl-decanoyl-ACP + H+ + Malonyl-[acyl-carrier protein] -> 11-methyl-3-oxo-dodecanoyl-ACP + acyl carrier protein + CO2 | cytosol | 2.3.1.41 | SA28_RS16430 and SA28_RS16410 | -
3OAR11M12: 11-methyl-3-oxo-dodecanoyl-ACPNADP+ oxidoreductase | 11-methyl-3-oxo-dodecanoyl-ACP + H+ + NADPH <-> 11-methyl-3-hydroxy-dodecanoyl-ACP + NADP+ | cytosol | 1.1.1.100 | SA28_RS16420 | -
3HAD11M12: 11-methyl-3-hydroxy-dodecanoyl-ACP hydro-lyase | 11-methyl-3-hydroxy-dodecanoyl-ACP -> 11-methyl-trans-dodec-2-enoyl-ACP + H2O | cytosol | 4.2.1.59 | - | -
EAR11M12x: 11-methyl-trans-dodec-2-enoyl-ACPNAD+ oxidoreductase (A-specific) | 11-methyl-trans-dodec-2-enoyl-ACP + H+ + NADH -> 11-methyl-dodecanoyl-ACP + NAD+ | cytosol | 1.3.1.9 | SA28_RS14770 | -
3OAS11M12: 11-methyl-dodecanoyl-ACPmalonyl-[acyl-carrier-protein] C-acyltransferase (decarboxylating) | 11-methyl-dodecanoyl-ACP + H+ + Malonyl-[acyl-carrier protein] -> 13-methyl-3-oxo-tetra-decanoyl-ACP + acyl carrier protein + CO2 | cytosol | 2.3.1.41 | SA28_RS16410 and SA28_RS16430 | -
3OAR13M14: 13-methyl-3-oxo-tetra-decanoyl-ACPNADP+ oxidoreductase | 13-methyl-3-oxo-tetra-decanoyl-ACP + H+ + NADPH <-> 13-methyl-3-hydroxy-tetra-decanoyl-ACP + NADP+ | cytosol | 1.1.1.100 | SA28_RS16420 | -
3HAD13M14: 13-methyl-3-hydroxy-tetra-decanoyl-ACP hydro-lyase | 13-methyl-3-hydroxy-tetra-decanoyl-ACP -> 13-methyl-trans-tetra-dec-2-enoyl-ACP + H2O | cytosol | 4.2.1.59 | - | -
EAR13M14x: 13-methyl-trans-tetra-dec-2-enoyl-ACPNAD+ oxidoreductase (A-specific) | 13-methyl-trans-tetra-dec-2-enoyl-ACP + H+ + NADH -> 13-methyl-tetra-decanoyl-ACP + NAD+ | cytosol | 1.3.1.9 | SA28_RS14770 | -
3OAS13M14: 13-methyl-tetra-decanoyl-ACPmalonyl-[acyl-carrier-protein] C-acyltransferase (decarboxylating) | 13-methyl-tetra-decanoyl-ACP + H+ + Malonyl-[acyl-carrier protein] -> 15-methyl-3-oxo-hexa-decanoyl-ACP + acyl carrier protein + CO2 | cytosol | 2.3.1.41 | SA28_RS16430 and SA28_RS16410 | -
3OAR15M16: 15-methyl-3-oxo-hexa-decanoyl-ACPNADP+ oxidoreductase | 15-methyl-3-oxo-hexa-decanoyl-ACP + H+ + NADPH <-> 15-methyl-3-hydroxy-hexa-decanoyl-ACP + NADP+ | cytosol | 1.1.1.100 | SA28_RS16420 | -
3HAD15M16: 15-methyl-3-hydroxy-hexa-decanoyl-ACP hydro-lyase | 15-methyl-3-hydroxy-hexa-decanoyl-ACP -> 15-methyl-trans-hexa-dec-2-enoyl-ACP + H2O | cytosol | 4.2.1.59 | - | -
EAR15M16x: 15-methyl-trans-hexa-dec-2-enoyl-ACPNAD+ oxidoreductase (A-specific) | 15-methyl-trans-hexa-dec-2-enoyl-ACP + H+ + NADH -> 15-methyl-hexa-decanoyl-ACP + NAD+ | cytosol | 1.3.1.9 | SA28_RS14770 | -
3OAS4M3O6: 4-methyl-3-oxo-hexanoyl-ACPmalonyl-[acyl-carrier-protein] C-acyltransferase (decarboxylating) | 2-methylbutanoyl-ACP,2-methylbutyryl-ACP + H+ + Malonyl-[acyl-carrier protein] -> 4-methyl-3-oxo-hexanoyl-ACP + acyl carrier protein + CO2 | cytosol | 2.3.1.41 | SA28_RS16410 and SA28_RS16430 | -
3OAR4M6: 4-methyl-3-oxo-hexanoyl-ACPNADP+ oxidoreductase | 4-methyl-3-oxo-hexanoyl-ACP + H+ + NADPH <-> 4-methyl-3-hydroxy-hexanoyl-ACP + NADP+ | cytosol | 1.1.1.100 | SA28_RS16420 | -
3HAD4M6: 4-methyl-3-hydroxy-hexanoyl-ACP hydro-lyase | 4-methyl-3-hydroxy-hexanoyl-ACP -> 4-methyl-trans-hex-2-enoyl-ACP + H2O | cytosol | 4.2.1.59 | - | -
EAR4M6x: 4-methyl-trans-hex-2-enoyl-ACPNAD+ oxidoreductase (A-specific) | 4-methyl-trans-hex-2-enoyl-ACP + H+ + NADH -> 4-methyl-hexanoyl-ACP + NAD+ | cytosol | 1.3.1.9 | SA28_RS14770 | -
3OAS4M6: 4-methyl-hexanoyl-ACPmalonyl-[acyl-carrier-protein] C-acyltransferase (decarboxylating) | 4-methyl-hexanoyl-ACP + H+ + Malonyl-[acyl-carrier protein] -> 6-methyl-3-oxo-octanoyl-ACP + acyl carrier protein + CO2 | cytosol | 2.3.1.41 | SA28_RS16430 and SA28_RS16410 | -
3OAR6M8: 6-methyl-3-oxo-octanoyl-ACPNADP+ oxidoreductase | 6-methyl-3-oxo-octanoyl-ACP + H+ + NADPH <-> 6-methyl-3-hydroxy-octanoyl-ACP + NADP+ | cytosol | 1.1.1.100 | SA28_RS16420 | -
3HAD6M8: 6-methyl-3-hydroxy-octanoyl-ACP hydro-lyase | 6-methyl-3-hydroxy-octanoyl-ACP -> 6-methyl-trans-oct-2-enoyl-ACP + H2O | cytosol | 4.2.1.59 | - | -
EAR6M8x: 6-methyl-trans-oct-2-enoyl-ACPNAD+ oxidoreductase (A-specific) | 6-methyl-trans-oct-2-enoyl-ACP + H+ + NADH -> 6-methyl-octanoyl-ACP + NAD+ | cytosol | 1.3.1.9 | SA28_RS14770 | -
3OAS6M8: 6-methyl-octanoyl-ACPmalonyl-[acyl-carrier-protein] C-acyltransferase (decarboxylating) | 6-methyl-octanoyl-ACP + H+ + Malonyl-[acyl-carrier protein] -> 8-methyl-3-oxo-decanoyl-ACP + acyl carrier protein + CO2 | cytosol | 2.3.1.41 | SA28_RS16410 and SA28_RS16430 | -
3OAR8M10: 8-methyl-3-oxo-decanoyl-ACPNADP+ oxidoreductase | 8-methyl-3-oxo-decanoyl-ACP + H+ + NADPH <-> 8-methyl-3-hydroxy-decanoyl-ACP + NADP+ | cytosol | 1.1.1.100 | SA28_RS16420 | -
3HAD8M10: 8-methyl-3-hydroxy-decanoyl-ACP hydro-lyase | 8-methyl-3-hydroxy-decanoyl-ACP -> 8-methyl-trans-dec-2-enoyl-ACP + H2O | cytosol | 4.2.1.59 | - | -
EAR8M10x: 8-methyl-trans-dec-2-enoyl-ACPNAD+ oxidoreductase (A-specific) | 8-methyl-trans-dec-2-enoyl-ACP + H+ + NADH -> 8-methyl-decanoyl-ACP + NAD+ | cytosol | 1.3.1.9 | SA28_RS14770 | -
3OAS8M10: 8-methyl-decanoyl-ACPmalonyl-[acyl-carrier-protein] C-acyltransferase (decarboxylating) | 8-methyl-decanoyl-ACP + H+ + Malonyl-[acyl-carrier protein] -> 10-methyl-3-oxo-dodecanoyl-ACP + acyl carrier protein + CO2 | cytosol | 2.3.1.41 | SA28_RS16410 and SA28_RS16430 | -
3OAR10M12: 10-methyl-3-oxo-dodecanoyl-ACPNADP+ oxidoreductase | 10-methyl-3-oxo-dodecanoyl-ACP + H+ + NADPH <-> 10-methyl-3-hydroxy-dodecanoyl-ACP + NADP+ | cytosol | 1.1.1.100 | SA28_RS16420 | -
3HAD10M12: 10-methyl-3-hydroxy-dodecanoyl-ACP hydro-lyase | 10-methyl-3-hydroxy-dodecanoyl-ACP -> 10-methyl-trans-dodec-2-enoyl-ACP + H2O | cytosol | 4.2.1.59 | - | -
EAR10M12x: 10-methyl-trans-dodec-2-enoyl-ACPNAD+ oxidoreductase (A-specific) | 10-methyl-trans-dodec-2-enoyl-ACP + H+ + NADH -> 10-methyl-dodecanoyl-ACP + NAD+ | cytosol | 1.3.1.9 | SA28_RS14770 | -
3OAS10M12: 10-methyl-dodecanoyl-ACPmalonyl-[acyl-carrier-protein] C-acyltransferase (decarboxylating) | 10-methyl-dodecanoyl-ACP + H+ + Malonyl-[acyl-carrier protein] -> 12-methyl-3-oxo-tetra-decanoyl-ACP + acyl carrier protein + CO2 | cytosol | 2.3.1.41 | SA28_RS16430 and SA28_RS16410 | -
3OAR12M14: 12-methyl-3-oxo-tetra-decanoyl-ACPNADP+ oxidoreductase | 12-methyl-3-oxo-tetra-decanoyl-ACP + H+ + NADPH <-> 12-methyl-3-hydroxy-tetra-decanoyl-ACP + NADP+ | cytosol | 1.1.1.100 | SA28_RS16420 | -
3HAD12M14: 12-methyl-3-hydroxy-tetra-decanoyl-ACP hydro-lyase | 12-methyl-3-hydroxy-tetra-decanoyl-ACP -> 12-methyl-trans-tetra-dec-2-enoyl-ACP + H2O | cytosol | 4.2.1.59 | - | -
EAR12M14x: 12-methyl-trans-tetra-dec-2-enoyl-ACPNAD+ oxidoreductase (A-specific) | 12-methyl-trans-tetra-dec-2-enoyl-ACP + H+ + NADH -> 12-methyl-tetra-decanoyl-ACP + NAD+ | cytosol | 1.3.1.9 | SA28_RS14770 | -
3OAS12M14: 12-methyl-tetra-decanoyl-ACPmalonyl-[acyl-carrier-protein] C-acyltransferase (decarboxylating) | 12-methyl-tetra-decanoyl-ACP + H+ + Malonyl-[acyl-carrier protein] -> 14-methyl-3-oxo-hexa-decanoyl-ACP + acyl carrier protein + CO2 | cytosol | 2.3.1.41 | SA28_RS16410 and SA28_RS16430 | -
3OAR14M16: 14-methyl-3-oxo-hexa-decanoyl-ACPNADP+ oxidoreductase | 14-methyl-3-oxo-hexa-decanoyl-ACP + H+ + NADPH <-> 14-methyl-3-hydroxy-hexa-decanoyl-ACP + NADP+ | cytosol | 1.1.1.100 | SA28_RS16420 | -
3HAD14M16: 14-methyl-3-hydroxy-hexa-decanoyl-ACP hydro-lyase | 14-methyl-3-hydroxy-hexa-decanoyl-ACP -> 14-methyl-trans-hexa-dec-2-enoyl-ACP + H2O | cytosol | 4.2.1.59 | - | -
EAR14M16x: 14-methyl-trans-hexa-dec-2-enoyl-ACPNAD+ oxidoreductase (A-specific) | 14-methyl-trans-hexa-dec-2-enoyl-ACP + H+ + NADH -> 14-methyl-hexa-decanoyl-ACP + NAD+ | cytosol | 1.3.1.9 | SA28_RS14770 | -
EAR10M11x: 10-methyl-trans-undec-2-enoyl-ACPNAD+ oxidoreductase (A-specific) | 10-methyl-trans-undec-2-enoyl-ACP + H+ + NADH -> 10-methyl-undecanoyl-ACP + NAD+ | cytosol | 1.3.1.9 | SA28_RS14770 | -
3OAS10M11: 10-methyl-undecanoyl-ACPmalonyl-[acyl-carrier-protein] C-acyltransferase (decarboxylating) | 10-methyl-undecanoyl-ACP + H+ + Malonyl-[acyl-carrier protein] -> 12-methyl-3-oxo-tridecanoyl-ACP + acyl carrier protein + CO2 | cytosol | 2.3.1.41 | SA28_RS16430 and SA28_RS16410 | -
3OAR12M13: 12-methyl-3-oxo-tridecanoyl-ACPNADP+ oxidoreductase | 12-methyl-3-oxo-tridecanoyl-ACP + H+ + NADPH <-> 12-methyl-3-hydroxy-tridecanoyl-ACP + NADP+ | cytosol | 1.1.1.100 | SA28_RS16420 | -
EAR12M13x: 12-methyl-trans-tridec-2-enoyl-ACPNAD+ oxidoreductase (A-specific) | 12-methyl-trans-tridec-2-enoyl-ACP + H+ + NADH -> 12-methyl-tridecanoyl-ACP + NAD+ | cytosol | 1.3.1.9 | SA28_RS14770 | -
3OAS12M13: 12-methyl-tridecanoyl-ACPmalonyl-[acyl-carrier-protein] C-acyltransferase (decarboxylating) | 12-methyl-tridecanoyl-ACP + H+ + Malonyl-[acyl-carrier protein] -> 14-methyl-3-oxo-pentadecanoyl-ACP + acyl carrier protein + CO2 | cytosol | 2.3.1.41 | SA28_RS16410 and SA28_RS16430 | -
3OAR14M15: 14-methyl-3-oxo-pentadecanoyl-ACPNADP+ oxidoreductase | 14-methyl-3-oxo-pentadecanoyl-ACP + H+ + NADPH <-> 14-methyl-3-hydroxy-pentadecanoyl-ACP + NADP+ | cytosol | 1.1.1.100 | SA28_RS16420 | -
EAR14M15x: 14-methyl-trans-pentadec-2-enoyl-ACPNAD+ oxidoreductase (A-specific) | 14-methyl-trans-pentadec-2-enoyl-ACP + H+ + NADH -> 14-methyl-pentadecanoyl-ACP + NAD+ | cytosol | 1.3.1.9 | SA28_RS14770 | -
EAR4M5x: 4-methyl-trans-pent-2-enoyl-ACPNAD+ oxidoreductase (A-specific) | 4-methyl-trans-pent-2-enoyl-ACP + H+ + NADH -> 4-methyl-pentanoyl-ACP + NAD+ | cytosol | 1.3.1.9 | SA28_RS14770 | -
3OAS4M5: 4-methyl-pentanoyl-ACPmalonyl-[acyl-carrier-protein] C-acyltransferase (decarboxylating) | 4-methyl-pentanoyl-ACP + H+ + Malonyl-[acyl-carrier protein] -> 6-methyl-3-oxo-heptanoyl-ACP + acyl carrier protein + CO2 | cytosol | 2.3.1.41 | SA28_RS16430 and SA28_RS16410 | -
3OAR6M7: 6-methyl-3-oxo-heptanoyl-ACPNADP+ oxidoreductase | 6-methyl-3-oxo-heptanoyl-ACP + H+ + NADPH <-> 6-methyl-3-hydroxy-heptanoyl-ACP + NADP+ | cytosol | 1.1.1.100 | SA28_RS16420 | -
EAR6M7x: 6-methyl-trans-hept-2-enoyl-ACPNAD+ oxidoreductase (A-specific) | 6-methyl-trans-hept-2-enoyl-ACP + H+ + NADH -> 6-methyl-heptanoyl-ACP + NAD+ | cytosol | 1.3.1.9 | SA28_RS14770 | -
3OAS6M7: 6-methyl-heptanoyl-ACPmalonyl-[acyl-carrier-protein] C-acyltransferase (decarboxylating) | 6-methyl-heptanoyl-ACP + H+ + Malonyl-[acyl-carrier protein] -> 8-methyl-3-oxo-nonanoyl-ACP + acyl carrier protein + CO2 | cytosol | 2.3.1.41 | SA28_RS16410 and SA28_RS16430 | -
3OAR8M9: 8-methyl-3-oxo-nonanoyl-ACPNADP+ oxidoreductase | 8-methyl-3-oxo-nonanoyl-ACP + H+ + NADPH <-> 8-methyl-3-hydroxy-nonanoyl-ACP + NADP+ | cytosol | 1.1.1.100 | SA28_RS16420 | -
EAR8M9x: 8-methyl-trans-non-2-enoyl-ACPNAD+ oxidoreductase (A-specific) | 8-methyl-trans-non-2-enoyl-ACP + H+ + NADH -> 8-methyl-nonanoyl-ACP + NAD+ | cytosol | 1.3.1.9 | SA28_RS14770 | -
3OAS8M9: 8-methyl-nonanoyl-ACPmalonyl-[acyl-carrier-protein] C-acyltransferase (decarboxylating) | 8-methyl-nonanoyl-ACP + H+ + Malonyl-[acyl-carrier protein] -> 10-methyl-3-oxo-undecanoyl-ACP + acyl carrier protein + CO2 | cytosol | 2.3.1.41 | SA28_RS16410 and SA28_RS16430 | -
3OAR10M11: 10-methyl-3-oxo-undecanoyl-ACPNADP+ oxidoreductase | 10-methyl-3-oxo-undecanoyl-ACP + H+ + NADPH <-> 10-methyl-3-hydroxy-undecanoyl-ACP + NADP+ | cytosol | 1.1.1.100 | SA28_RS16420 | -
ECOAH12: 3-hydroxyacyl-CoA dehydratase (3-hydroxyisobutyryl-CoA) | 2-Methylprop-2-enoyl-CoA + H2O -> (S)-3-Hydroxyisobutyryl-CoA | cytosol | 4.2.1.17 | SA28_RS23215 or SA28_RS17895 | -
ECOAH9: 2-Methylprop-2-enoyl-CoA (2-Methylbut-2-enoyl-CoA) | 2-methylcrotonoyl-CoA(4-) + H2O <-> (2S,3S)-3-hydroxy-2-methylbutanoyl-CoA(4-) | cytosol | 4.2.1.17 | SA28_RS17895 or SA28_RS23215 | -
HACD9: 3-hydroxyacyl-CoA dehydrogenase (2-Methylacetoacetyl-CoA) | (2S,3S)-3-hydroxy-2-methylbutanoyl-CoA(4-) + NAD+ <-> 2-methylacetoacetyl-CoA(4-) + H+ + NADH | cytosol | 1.1.1.35 | ((SA28_RS23215 or SA28_RS17895) and unknown gene) or (SA28_RS23215 or SA28_RS17895) | -
FACOAL140i: Fatty-Acid- Coenzyme A Ligase (Tetradecanoate) | ATP + CoA + tetradecanoate (n-C14:0) -> AMP + Diphosphate + Tetradecanoyl-CoA (n-C14:0CoA) | cytosol | 6.2.1.3 | SA28_RS12045 or WP_001532413.1 | -
FACOAL160i: C160 Fatty Acid Activation | ATP + CoA + Hexadecanoate (n-C16:0) -> AMP + Palmitoyl-CoA (n-C16:0CoA) + Diphosphate | cytosol | 6.2.1.3 | WP_001532413.1 or SA28_RS12045 | -
FACOAL161: Fatty-Acid- Coenzyme A Ligase (Hexadecenoate) | ATP + CoA + Hexadecenoate (n-C16:1) <-> AMP + Hexadecenoyl-CoA (n-C16:1CoA) + Diphosphate | cytosol | - | WP_001532413.1 or SA28_RS12045 | -
FACOAL180i: C180 Fatty Acid Activation | ATP + CoA + octadecanoate (n-C18:0) -> AMP + Diphosphate + Stearoyl-CoA (n-C18:0CoA) | cytosol | 6.2.1.3 | WP_001532413.1 or SA28_RS12045 | -
FACOAL181i: C181 Fatty Acid Activation | ATP + CoA + octadecenoate (n-C18:1) -> AMP + Octadecenoyl-CoA (n-C18:1CoA) + Diphosphate | cytosol | 6.2.1.3 | WP_001532413.1 or SA28_RS12045 | -
FACOALAI15: fatty-acid--CoA ligase (ANTEISO15) | ATP + CoA + Fatty acid (Anteiso-C15:0) <-> fa4coa,Anteiso-C15:0 CoA Anteisopentadecanoyl-CoA + AMP + Diphosphate | cytosol | 6.2.1.3 | WP_001532413.1 or SA28_RS12045 | -
FACOALAI17: fatty-acid--CoA ligase (ANTEISO17) | ATP + CoA + Fatty acid (Anteiso-C17:0) <-> fa12coa,Anteiso-C17:0 CoA Anteisoheptadecanoyl-CoA + AMP + Diphosphate | cytosol | 6.2.1.3 | WP_001532413.1 or SA28_RS12045 | -
FACOALI14: fatty-acid--CoA ligase (ISO14) | ATP + CoA + Fatty acid (Iso-C14:0) <-> AMP + fa1coa,Iso-C14:0 CoA Isotetradecanoyl-CoA + Diphosphate | cytosol | 6.2.1.3 | SA28_RS12045 or WP_001532413.1 | -
FACOALI15: fatty-acid--CoA ligase (ISO15) | ATP + CoA + Fatty acid (Iso-C15:0) <-> AMP + fa3coa,Iso-C15:0 CoA Isopentadecanoyl-CoA + Diphosphate | cytosol | 6.2.1.3 | SA28_RS12045 or WP_001532413.1 | -
FACOALI16: fatty-acid--CoA ligase (ISO16) | ATP + CoA + Fatty acid (iso-C16:0) <-> AMP + fa6coa,Iso-C16:0 CoA Isohexadecanoyl-CoA + Diphosphate | cytosol | 6.2.1.3 | WP_001532413.1 or SA28_RS12045 | -
FACOALI17: fatty-acid--CoA ligase (ISO17) | ATP + CoA + Fatty acid (Iso-C17:0) <-> AMP + fa11coa, Iso-C17:0 CoA Isoheptadecanoyl-CoA + Diphosphate | cytosol | 6.2.1.3 | WP_001532413.1 or SA28_RS12045 | -
HACD1: 3-hydroxyacyl-CoA dehydrogenase (acetoacetyl-CoA) | Acetoacetyl-CoA + H+ + NADH <-> (S)-3-hydroxybutanoyl-CoA(4-) + NAD+ | cytosol | 1.1.1.35 | (unknown gene and (SA28_RS17895 or SA28_RS23215)) or (SA28_RS17895 or SA28_RS23215) | -
ECOAH1: 3-hydroxyacyl-CoA dehydratase (3-hydroxybutanoyl-CoA) | (S)-3-hydroxybutanoyl-CoA(4-) <-> crotonoyl-CoA(4-) + H2O | cytosol | 4.2.1.17 | SA28_RS23215 or SA28_RS17895 | -
HACD2: 3-hydroxyacyl-CoA dehydrogenase (3-oxohexanoyl-CoA) | 3-Oxohexanoyl-CoA + H+ + NADH <-> (S)-3-Hydroxyhexanoyl-CoA + NAD+ | cytosol | 1.1.1.35 | (unknown gene and (SA28_RS17895 or SA28_RS23215)) or (SA28_RS17895 or SA28_RS23215) | -
HACD3: 3-hydroxyacyl-CoA dehydrogenase (3-oxooctanoyl-CoA) | 3-Oxooctanoyl-CoA + H+ + NADH <-> (S)-3-Hydroxyoctanoyl-CoA + NAD+ | cytosol | 1.1.1.35 | ((SA28_RS23215 or SA28_RS17895) and unknown gene) or (SA28_RS17895 or SA28_RS23215) | -
ECOAH3: 3-hydroxyacyl-CoA dehydratase (3-hydroxyoctanoyl-CoA) | (S)-3-Hydroxyoctanoyl-CoA <-> H2O + trans-Oct-2-enoyl-CoA | cytosol | 4.2.1.17 | SA28_RS17895 or SA28_RS23215 | -
HACD4: 3-hydroxyacyl-CoA dehydrogenase (3-oxodecanoyl-CoA) | 3-Oxodecanoyl-CoA + H+ + NADH <-> (S)-3-Hydroxydecanoyl-CoA + NAD+ | cytosol | 1.1.1.35 | ((SA28_RS17895 or SA28_RS23215) and unknown gene) or (SA28_RS17895 or SA28_RS23215) | -
ECOAH4: 3-hydroxyacyl-CoA dehydratase (3-hydroxydecanoyl-CoA) | (S)-3-Hydroxydecanoyl-CoA <-> trans-Dec-2-enoyl-CoA + H2O | cytosol | 4.2.1.17 | SA28_RS17895 or SA28_RS23215 | -
HACD5: 3-hydroxyacyl-CoA dehydrogenase (3-oxododecanoyl-CoA) | 3-Oxododecanoyl-CoA + H+ + NADH <-> (S)-3-Hydroxydodecanoyl-CoA + NAD+ | cytosol | 1.1.1.35 | (unknown gene and (SA28_RS23215 or SA28_RS17895)) or (SA28_RS17895 or SA28_RS23215) | -
ECOAH5: 3-hydroxyacyl-CoA dehydratase (3-hydroxydodecanoyl-CoA) | (S)-3-Hydroxydodecanoyl-CoA <-> trans-Dodec-2-enoyl-CoA + H2O | cytosol | 4.2.1.17 | SA28_RS23215 or SA28_RS17895 | -
HACD6: 3-hydroxyacyl-CoA dehydrogenase (3-oxotetradecanoyl-CoA) | 3-Oxotetradecanoyl-CoA + H+ + NADH <-> (S)-3-Hydroxytetradecanoyl-CoA + NAD+ | cytosol | 1.1.1.35 | (unknown gene and (SA28_RS23215 or SA28_RS17895)) or (SA28_RS23215 or SA28_RS17895) | -
ECOAH6: 3-hydroxyacyl-CoA dehydratase (3-hydroxytetradecanoyl-CoA) | (S)-3-Hydroxytetradecanoyl-CoA <-> H2O + trans-Tetradec-2-enoyl-CoA | cytosol | 4.2.1.17 | SA28_RS23215 or SA28_RS17895 | -
HACD7: 3-hydroxyacyl-CoA dehydrogenase (3-oxohexadecanoyl-CoA) | 3-oxopalmitoyl-CoA(4-) + H+ + NADH <-> (S)-3-Hydroxyhexadecanoyl-CoA + NAD+ | cytosol | 1.1.1.35 | (unknown gene and (SA28_RS23215 or SA28_RS17895)) or (SA28_RS17895 or SA28_RS23215) | -
ECOAH7: 3-hydroxyacyl-CoA dehydratase (3-hydroxyhexadecanoyl-CoA) | (S)-3-Hydroxyhexadecanoyl-CoA <-> H2O + trans-Hexadec-2-enoyl-CoA | cytosol | 4.2.1.17 | SA28_RS17895 or SA28_RS23215 | -
HADPCOADH3: 3-hydroxyadipyl-CoA dehydrogenase (NADH) | (3S)-3-Hydroxyadipyl-CoA + NAD+ -> H+ + NADH + 3-Oxoadipyl-CoA | cytosol | 1.1.1.35 | (unknown gene and (SA28_RS17895 or SA28_RS23215)) or (SA28_RS17895 or SA28_RS23215) | -
KAS14: beta-ketoacyl-ACP synthase | Acetyl-ACP + H+ + Malonyl-[acyl-carrier protein] -> acyl carrier protein + Acetoacetyl-ACP + CO2 | cytosol | 2.3.1.41 | (SA28_RS16410 and SA28_RS16430) or SA28_RS17845 | -
3OAR40: 3-oxoacyl-[acyl-carrier-protein] reductase (n-C4:0) | Acetoacetyl-ACP + H+ + NADPH <-> (3R)-3-Hydroxyacyl-[acyl-carrier protein] + NADP+ | cytosol | 1.1.1.100 | SA28_RS16420 | -
3HAD40: 3-hydroxyacyl-[acyl-carrier-protein] dehydratase (n-C4:0) | (3R)-3-Hydroxyacyl-[acyl-carrier protein] -> But-2-enoyl-[acyl-carrier protein] + H2O | cytosol | 4.2.1.59 | - | -
EAR40x: enoyl-[acyl-carrier-protein] reductase (NADH) (n-C4:0) | But-2-enoyl-[acyl-carrier protein] + H+ + NADH -> Butyryl-ACP (n-C4:0ACP) + NAD+ | cytosol | 1.3.1.9 | SA28_RS14770 | -
3OAS60: 3-oxoacyl-[acyl-carrier-protein] synthase (n-C6:0) | Butyryl-ACP (n-C4:0ACP) + H+ + Malonyl-[acyl-carrier protein] -> 3-Oxohexanoyl-[acyl-carrier protein] + acyl carrier protein + CO2 | cytosol | 2.3.1.41 | (SA28_RS16430 and SA28_RS16410) or SA28_RS17845 | -
3OAR60: 3-oxoacyl-[acyl-carrier-protein] reductase (n-C6:0) | 3-Oxohexanoyl-[acyl-carrier protein] + H+ + NADPH <-> (R)-3-Hydroxyhexanoyl-[acyl-carrier protein] + NADP+ | cytosol | 1.1.1.100 | SA28_RS16420 | -
3HAD60: 3-hydroxyacyl-[acyl-carrier-protein] dehydratase (n-C6:0) | (R)-3-Hydroxyhexanoyl-[acyl-carrier protein] -> H2O + trans-Hex-2-enoyl-[acyl-carrier protein] | cytosol | 4.2.1.59 | - | -
EAR60x: enoyl-[acyl-carrier-protein] reductase (NADH) (n-C6:0) | H+ + NADH + trans-Hex-2-enoyl-[acyl-carrier protein] -> Hexanoyl-ACP (n-C6:0ACP) + NAD+ | cytosol | 1.3.1.9 | SA28_RS14770 | -
3OAS80: 3-oxoacyl-[acyl-carrier-protein] synthase (n-C8:0) | H+ + Hexanoyl-ACP (n-C6:0ACP) + Malonyl-[acyl-carrier protein] -> 3-Oxooctanoyl-[acyl-carrier protein] + acyl carrier protein + CO2 | cytosol | 2.3.1.41 | (SA28_RS16410 and SA28_RS16430) or SA28_RS17845 | -
3OAR80: 3-oxoacyl-[acyl-carrier-protein] reductase (n-C8:0) | 3-Oxooctanoyl-[acyl-carrier protein] + H+ + NADPH <-> (R)-3-Hydroxyoctanoyl-[acyl-carrier protein] + NADP+ | cytosol | 1.1.1.100 | SA28_RS16420 | -
3HAD80: 3-hydroxyacyl-[acyl-carrier-protein] dehydratase (n-C8:0) | (R)-3-Hydroxyoctanoyl-[acyl-carrier protein] -> H2O + trans-Oct-2-enoyl-[acyl-carrier protein] | cytosol | 4.2.1.59 | - | -
EAR80x: enoyl-[acyl-carrier-protein] reductase (NADH) (n-C8:0) | H+ + NADH + trans-Oct-2-enoyl-[acyl-carrier protein] -> NAD+ + Octanoyl-ACP (n-C8:0ACP) | cytosol | 1.3.1.9 | SA28_RS14770 | -
3OAS100: 3-oxoacyl-[acyl-carrier-protein] synthase (n-C10:0) | H+ + Malonyl-[acyl-carrier protein] + Octanoyl-ACP (n-C8:0ACP) -> 3-Oxodecanoyl-[acyl-carrier protein] + acyl carrier protein + CO2 | cytosol | 2.3.1.41 | (SA28_RS16410 and SA28_RS16430) or SA28_RS17845 | -
3OAR100: 3-oxoacyl-[acyl-carrier-protein] reductase (n-C10:0) | 3-Oxodecanoyl-[acyl-carrier protein] + H+ + NADPH <-> (R)-3-Hydroxydecanoyl-[acyl-carrier protein] + NADP+ | cytosol | 1.1.1.100 | SA28_RS16420 | -
3HAD100: 3-hydroxyacyl-[acyl-carrier-protein] dehydratase (n-C10:0) | (R)-3-Hydroxydecanoyl-[acyl-carrier protein] -> H2O + trans-Dec-2-enoyl-[acyl-carrier protein] | cytosol | 4.2.1.59 | - | -
EAR100x: enoyl-[acyl-carrier-protein] reductase (NADH) (n-C10:0) | H+ + NADH + trans-Dec-2-enoyl-[acyl-carrier protein] -> Decanoyl-ACP (n-C10:0ACP) + NAD+ | cytosol | 1.3.1.9 | SA28_RS14770 | -
3OAS120: 3-oxoacyl-[acyl-carrier-protein] synthase (n-C12:0) | Decanoyl-ACP (n-C10:0ACP) + H+ + Malonyl-[acyl-carrier protein] -> 3-Oxododecanoyl-[acyl-carrier protein] + acyl carrier protein + CO2 | cytosol | 2.3.1.41 | (SA28_RS16430 and SA28_RS16410) or SA28_RS17845 | -
3OAR120: 3-oxoacyl-[acyl-carrier-protein] reductase (n-C12:0) | 3-Oxododecanoyl-[acyl-carrier protein] + H+ + NADPH <-> (R)-3-Hydroxydodecanoyl-[acyl-carrier protein] + NADP+ | cytosol | 1.1.1.100 | SA28_RS16420 | -
3HAD120: 3-hydroxyacyl-[acyl-carrier-protein] dehydratase (n-C12:0) | (R)-3-Hydroxydodecanoyl-[acyl-carrier protein] -> H2O + trans-Dodec-2-enoyl-[acyl-carrier protein] | cytosol | 4.2.1.59 | - | -
EAR120x: enoyl-[acyl-carrier-protein] reductase (NADH) (n-C12:0) | H+ + NADH + trans-Dodec-2-enoyl-[acyl-carrier protein] -> Dodecanoyl-ACP (n-C12:0ACP) + NAD+ | cytosol | 1.3.1.9 | SA28_RS14770 | -
3OAS140: 3-oxoacyl-[acyl-carrier-protein] synthase (n-C14:0) | Dodecanoyl-ACP (n-C12:0ACP) + H+ + Malonyl-[acyl-carrier protein] -> 3-Oxotetradecanoyl-[acyl-carrier protein] + acyl carrier protein + CO2 | cytosol | 2.3.1.41 | (SA28_RS16430 and SA28_RS16410) or SA28_RS17845 | -
3OAR140: 3-oxoacyl-[acyl-carrier-protein] reductase (n-C14:0) | 3-Oxotetradecanoyl-[acyl-carrier protein] + H+ + NADPH <-> (R)-3-Hydroxytetradecanoyl-[acyl-carrier protein] + NADP+ | cytosol | 1.1.1.100 | SA28_RS16420 | -
3HAD140: 3-hydroxyacyl-[acyl-carrier-protein] dehydratase (n-C14:0) | (R)-3-Hydroxytetradecanoyl-[acyl-carrier protein] -> H2O + trans-Tetradec-2-enoyl-[acyl-carrier protein] | cytosol | 4.2.1.59 | - | -
EAR140x: enoyl-[acyl-carrier-protein] reductase (NADH) (n-C14:0) | H+ + NADH + trans-Tetradec-2-enoyl-[acyl-carrier protein] -> Myristoyl-ACP (n-C14:0ACP) + NAD+ | cytosol | 1.3.1.9 | SA28_RS14770 | -
3OAS160: 3-oxoacyl-[acyl-carrier-protein] synthase (n-C16:0) | H+ + Malonyl-[acyl-carrier protein] + Myristoyl-ACP (n-C14:0ACP) -> 3-Oxohexadecanoyl-[acyl-carrier protein] + acyl carrier protein + CO2 | cytosol | 2.3.1.41 | (SA28_RS16410 and SA28_RS16430) or SA28_RS17845 | -
3OAR160: 3-oxoacyl-[acyl-carrier-protein] reductase (n-C16:0) | 3-Oxohexadecanoyl-[acyl-carrier protein] + H+ + NADPH <-> R-3-hydroxypalmitoyl-[acyl-carrier protein] + NADP+ | cytosol | 1.1.1.100 | SA28_RS16420 | -
3HAD160: 3-hydroxyacyl-[acyl-carrier-protein] dehydratase (n-C16:0) | R-3-hydroxypalmitoyl-[acyl-carrier protein] -> H2O + trans-Hexadec-2-enoyl-[acyl-carrier protein] | cytosol | 4.2.1.59 | - | -
EAR160x: enoyl-[acyl-carrier-protein] reductase (NADH) (n-C16:0) | H+ + NADH + trans-Hexadec-2-enoyl-[acyl-carrier protein] -> NAD+ + Palmitoyl-ACP (n-C16:0ACP) | cytosol | 1.3.1.9 | SA28_RS14770 | -
3OAS180: 3-oxoacyl-[acyl-carrier-protein] synthase (n-C18:0) | H+ + Malonyl-[acyl-carrier protein] + Palmitoyl-ACP (n-C16:0ACP) -> 3-Oxooctadecanoyl-[acyl-carrier protein] + acyl carrier protein + CO2 | cytosol | 2.3.1.41 | SA28_RS16410 and SA28_RS16430 | -
3OAR180: 3-oxoacyl-[acyl-carrier-protein] reductase (n-C18:0) | 3-Oxooctadecanoyl-[acyl-carrier protein] + H+ + NADPH <-> (R)-3-Hydroxyoctadecanoyl-[acyl-carrier protein] + NADP+ | cytosol | 1.1.1.100 | SA28_RS16420 | -
3HAD180: 3-hydroxyacyl-[acyl-carrier-protein] dehydratase (n-C18:0) | (R)-3-Hydroxyoctadecanoyl-[acyl-carrier protein] -> H2O + trans-octadec-2-enoyl-[acyl-carrier protein] | cytosol | 4.2.1.59 | - | -
EAR180x: enoyl-[acyl-carrier-protein] reductase (NADH) (n-C18:0) | H+ + NADH + trans-octadec-2-enoyl-[acyl-carrier protein] -> NAD+ + Octadecanoyl-ACP (n-C18:0ACP) | cytosol | 1.3.1.9 | SA28_RS14770 | -
RE0578C: Palmitoyl Coenzyme A Hydrolase | docosanoylcoa + H2O <-> CoA + Behenic acid + H+ | cytosol | - | SA28_RS26015 or WP_000425488.1 | -
RE0579C: Palmitoyl Coenzyme A Hydrolase | H2O + tetracosanoyl-CoA (n-C24:0CoA) <-> CoA + H+ + lignocerate | cytosol | 3.1.2.2 | WP_000425488.1 or SA28_RS26015 | -
RE3237C: RE3237 | H2O + nervonyl coenzyme A <-> CoA + H+ + nervonate | cytosol | - | SA28_RS26015 or WP_000425488.1 | -
RE3238C: RE3238 | 11-cis-eicosenoyl-CoA + H2O <-> Eicosenoic acid + CoA + H+ | cytosol | - | WP_000425488.1 or SA28_RS26015 | -
RE3239C: RE3239 | cis-13-docosenoyl-CoA + H2O <-> CoA + docosenoic acid (C22:1) + H+ | cytosol | - | WP_000425488.1 or SA28_RS26015 | -